target_model_Cluster02_nrps_t1pks (kaist-sbml/gem): Glutathione metabolism
Organism: an organism or community that the file does not name
4 reactions and 11 genes.

- halide + R-S-glutathione <-> RX + Reduced glutathione in the cytoplasm. RX:glutathione R-transferase, encoded by XNR_RS07385 or XNR_RS26330 or XNR_RS23985 or XNR_RS27410 or XNR_RS21335 or XNR_RS24540 or XNR_RS27710.
- Phosphate + ADP + L-gamma-glutamyl-L-cysteinate(1-) + H+ <-> L-Glutamate + ATP + L-Cysteine in the cytoplasm. L-glutamate:L-cysteine gamma-ligase (ADP-forming), encoded by XNR_RS28130.
- CH3OO- + Tryparedoxin <-> H2O + a primary alcohol + Tryparedoxin disulfide in the cytoplasm. tryparedoxin:hydroperoxide oxidoreductase, encoded by XNR_RS20400 or XNR_RS27910 or XNR_RS19310.
- H2O + a primary alcohol + trypanothione disulfide(1+) <-> trypanothione(1+) + CH3OO- in the cytoplasm. trypanothione:hydroperoxide oxidoreductase, encoded by XNR_RS20400 or XNR_RS27910 or XNR_RS19310.